EMBL GEMs Kingella oralis ATCC 51147: Transport, Outer Membrane
Organism: Kingella oralis ATCC 51147
19 reactions and 2 genes.
The model file names no subsystems; reactions are grouped by the subsystem or pathway that their identifiers have in BiGG, VMH, KEGG or MetaCyc, so a group may be only a fragment of its pathway.

1. 3,4DHBZt2 (3_4DHBZt2)
   3,4-Dihydroxybenzoate [extracellular space] ⇌ 3,4-Dihydroxybenzoate [periplasm]

2. 4-Hydroxybenzoate transport (extracellular) (4HBZtex)
   4-Hydroxybenzoate [extracellular space] ⇌ 4-Hydroxybenzoate [periplasm]
   Genes: H3L93_RS08610

3. Adenosine transport via diffusion (extracellular to periplasm) (ADNtex)
   Adenosine [extracellular space] ⇌ Adenosine [periplasm]

4. Deoxyadenosine transport via diffusion (extracellular to periplasm) (DADNtex)
   Deoxyadenosine [extracellular space] ⇌ Deoxyadenosine [periplasm]

5. Deoxycytidine transport via diffusion (extracellular to periplasm) (DCYTtex)
   Deoxycytidine [extracellular space] ⇌ Deoxycytidine [periplasm]

6. Fatty acid (dodecanoate) transport via facilitated irreversible diffusion (extracellular to periplasm) (DDCAtexi)
   Dodecanoate (n-C12:0) [extracellular space] → Dodecanoate (n-C12:0) [periplasm]
   Genes: H3L93_RS00360

7. Deoxyuridine transport via diffusion (extracellular to periplasm) (DURItex)
   Deoxyuridine [extracellular space] ⇌ Deoxyuridine [periplasm]

8. Hexadecanoate transport via facilitated irreversible diffusion (extracellular to periplasm) (HDCAtexi)
   Hexadecanoate (n-C16:0) [extracellular space] → Hexadecanoate (n-C16:0) [periplasm]
   Genes: H3L93_RS00360

9. Hexadecenoate transport via facilitated irreversible diffusion (extracellular to periplasm) (HDCEAtexi)
   Hexadecenoate (n-C16:1) [extracellular space] → Hexadecenoate (n-C16:1) [periplasm]
   Genes: H3L93_RS00360

10. Inosine transport via diffusion (extracellular to periplasm) (INStex)
   Inosine [extracellular space] ⇌ Inosine [periplasm]

11. KDO(2)-lipid IV A transport via vector (periplasm to extracellular) (K2L4Atex)
   KDO(2)-lipid IV(A) [periplasm] → KDO(2)-lipid IV(A) [extracellular space]

12. Octadecanoate transport via facilitated irreversible diffusion (extracellular to periplasm) (OCDCAtexi)
   Octadecanoate (n-C18:0) [extracellular space] → Octadecanoate (n-C18:0) [periplasm]
   Genes: H3L93_RS00360

13. Octadecenoate (n-C18:1) transport via facilitated irreversible diffusion (extracellular to periplasm) (OCDCEAtexi)
   Octadecenoate (n-C18:1) [extracellular space] → Octadecenoate (n-C18:1) [periplasm]
   Genes: H3L93_RS00360

14. Protoheme transport irreversible out via diffusion (periplasm to extracellular) (PHEMEtiex)
   Protoheme [periplasm] → Protoheme [extracellular space]

15. Toluene  outer membrane porin transport (TOLtex)
   Toluene [extracellular space] ⇌ Toluene [periplasm]
   Genes: H3L93_RS08610

16. Tetradecanoate transport via facilitated irreversible diffusion (extracellular to periplasm) (TTDCAtexi)
   Tetradecanoate (n-C14:0) [extracellular space] → Tetradecanoate (n-C14:0) [periplasm]
   Genes: H3L93_RS00360

17. Tetradecenoate transport via facilitated irreversible diffusion (extracellular to periplasm) (TTDCEAtexi)
   Tetradecenoate (n-C14:1) [extracellular space] → Tetradecenoate (n-C14:1) [periplasm]
   Genes: H3L93_RS00360

18. Uridine transport via diffusion (extracellular to periplasm) (URItex)
   Uridine [extracellular space] ⇌ Uridine [periplasm]

19. Vanillate transport via diffusion  extracellular to periplasm (VANLTtex)
   Vanillate [extracellular space] ⇌ Vanillate [periplasm]